Cardiolipin Biosynthesis CL(i-16:0/a-17:0/19:0/22:0) (PW578670)

Organism: Bos taurus
Category: Metabolic
Propagated by homology from PW374999

Description
Cardiolipin (CL) is an important component of the inner mitochondrial membrane where it constitutes about 20% of the total lipid composition. It is essential for the optimal function of numerous enzymes that are involved in mitochondrial energy metabolism (Wikipedia). Cardiolipin biosynthesis occurs mainly in the mitochondria, but there also exists an alternative synthesis route for CDP-diacylglycerol that takes place in the endoplasmic reticulum. This second route may supplement this pathway. All membrane-localized enzymes are coloured dark green in the image. First, dihydroxyacetone phosphate (or glycerone phosphate) from glycolysis is used by the cytosolic enzyme glycerol-3-phosphate dehydrogenase [NAD(+)] to synthesize sn-glycerol 3-phosphate. Second, the mitochondrial outer membrane enzyme glycerol-3-phosphate acyltransferase esterifies an acyl-group to the sn-1 position of sn-glycerol 3-phosphate to form 1-acyl-sn-glycerol 3-phosphate (lysophosphatidic acid or LPA). Third, the enzyme 1-acyl-sn-glycerol-3-phosphate acyltransferase converts LPA into phosphatidic acid (PA or 1,2-diacyl-sn-glycerol 3-phosphate) by esterifying an acyl-group to the sn-2 position of the glycerol backbone. PA is then transferred to the inner mitochondrial membrane to continue cardiolipin synthesis. Fourth, magnesium-dependent phosphatidate cytidylyltransferase catalyzes the conversion of PA into CDP-diacylglycerol. Fifth, CDP-diacylglycerol--glycerol-3-phosphate 3-phosphatidyltransferase synthesizes phosphatidylglycerophosphate (PGP). Sixth, phosphatidylglycerophosphatase and protein-tyrosine phosphatase dephosphorylates PGP to form phosphatidylglycerol (PG). Last, cardiolipin synthase catalyzes the synthesis of cardiolipin by transferring a phosphatidyl group from a second CDP-diacylglycerol to PG. It requires a divalent metal cation cofactor.

Reactions among these elements
1. Dihydroxyacetone phosphate + NADH => Glycerol 3-phosphate + NAD; enzyme: Glycerol-3-phosphate dehydrogenase [NAD(+)], cytoplasmic (GPD1)

Proteins
Glycerol-3-phosphate dehydrogenase [NAD(+)], cytoplasmic (GPD1, Q5EA88); Glycerol-3-phosphate dehydrogenase [NAD(+)], cytoplasmic (GPD1, Q2HJE6); Phosphatidate cytidylyltransferase 2 (CDS2, A0JNC1); CDP-diacylglycerol--glycerol-3-phosphate 3-phosphatidyltransferase, mitochondrial (PGS1, Q2KJ28); Glycerol-3-phosphate acyltransferase; 1-Acyl-sn-glycerol-3-phosphate acyltransferase epsilon; Phosphatidylglycerophosphatase and protein-tyrosine phosphatase 1; Cardiolipin synthase

Genes in the diagram
GPAM, AGPAT4, PTPMT1, CRLS1

Metabolites
Anteisoheptadecanoyl-CoA; CDP-DG(i-16:0/a-17:0); Coenzyme A; Cytidine monophosphate; Cytidine triphosphate; Dihydroxyacetone phosphate; Glycerol 3-phosphate; Hydrogen Ion; Isohexadecanoyl-CoA; NAD; NADH; PG(16:0/16:0); Phosphate; Pyrophosphate; Water